Biosynthesis of amino acids - Sulfuriferula nivalis
KEGG pathway sniv01230
Organism: Sulfuriferula nivalis (Prokaryotes > Bacteria > Betaproteobacteria > Sulfuriferula)
Genes are placed on KEGG's reference pathway by orthology. The organism may not use every step.
Only part of this genome's gene assignments is listed here.
Class: Pathway map

This map presents a modular architecture of the biosynthesis pathways of twenty amino acids, which may be viewed as consisting of the core part and its extensions. The core part is the KEGG module for conversion of three-carbon compounds from glyceraldehyde-3P to pyruvate, together with the pathways around serine and glycine. This KEGG module is the most conserved one in the KEGG MODULE database and is found in almost all the completely sequenced genomes. The extensions are the pathways containing the reaction modules RM001, RM033, RM032, and RM002 for biosynthesis of branched-chain amino acids (left) and basic amino acids (bottom), and the pathways for biosynthesis of histidine and aromatic amino acids (top right). It is interesting to note that the so-called essential amino acids that cannot be synthesized in human and other organisms generally appear in these extensions. Furthermore, the bottom extension of basic amino acids appears to be most divergent containing multiple pathways for lysine biosynthesis and multiple gene sets for arginine biosynthesis.

Valine/isoleucine biosynthesis, pyruvate => valine / 2-oxobutanoate => isoleucine (module M00019, complete in this genome):
1. Pyruvate => (S)-2-Acetolactate. (S)-2-Acetolactate + CO2 <=> 2 Pyruvate (R00226, EC 2.2.1.6). Catalysed by acetolactate synthase I/II/III large subunit: ilvB_1 (SFSGTM_01700), ilvB_2 (SFSGTM_24630); acetolactate synthase I/III small subunit: ilvH (SFSGTM_24620).
2. (S)-2-Acetolactate <=> 3-Hydroxy-3-methyl-2-oxobutanoic acid (R05071, EC 1.1.1.86). Catalysed by ketol-acid reductoisomerase: ilvC (SFSGTM_24610).
3. 3-Hydroxy-3-methyl-2-oxobutanoic acid => (R)-2,3-Dihydroxy-3-methylbutanoate. (R)-2,3-Dihydroxy-3-methylbutanoate + NADP+ <=> 3-Hydroxy-3-methyl-2-oxobutanoic acid + NADPH + H+ (R04440, EC 1.1.1.86). Catalysed by ketol-acid reductoisomerase: ilvC.
Alternative to steps 2-3: (S)-2-Acetolactate => (R)-2,3-Dihydroxy-3-methylbutanoate. (R)-2,3-Dihydroxy-3-methylbutanoate + NADP+ <=> (S)-2-Acetolactate + NADPH + H+ (R04439, EC 1.1.1.86). Catalysed by ketol-acid reductoisomerase: ilvC.
4. (R)-2,3-Dihydroxy-3-methylbutanoate => 3-Methyl-2-oxobutanoic acid. (R)-2,3-Dihydroxy-3-methylbutanoate <=> 3-Methyl-2-oxobutanoic acid + H2O (R04441, EC 4.2.1.9). Catalysed by dihydroxy-acid dehydratase: ilvD (SFSGTM_00730).
5. 3-Methyl-2-oxobutanoic acid <=> L-Valine. L-Valine + 2-Oxoglutarate <=> 3-Methyl-2-oxobutanoic acid + L-Glutamate (R01214, EC 2.6.1.42). Catalysed by branched-chain amino acid aminotransferase: ilvE (SFSGTM_21420).
6. New starting compound: 2-Oxobutanoate => (S)-2-Aceto-2-hydroxybutanoate. Pyruvate + 2-Oxobutanoate <=> (S)-2-Aceto-2-hydroxybutanoate + CO2 (R08648, EC 2.2.1.6). Catalysed by acetolactate synthase I/II/III large subunit: ilvB_1, ilvB_2; acetolactate synthase I/III small subunit: ilvH.
7. (S)-2-Aceto-2-hydroxybutanoate <=> (R)-3-Hydroxy-3-methyl-2-oxopentanoate (R05069, EC 1.1.1.86). Catalysed by ketol-acid reductoisomerase: ilvC.
8. (R)-3-Hydroxy-3-methyl-2-oxopentanoate => (R)-2,3-Dihydroxy-3-methylpentanoate. (R)-2,3-Dihydroxy-3-methylpentanoate + NADP+ <=> (R)-3-Hydroxy-3-methyl-2-oxopentanoate + NADPH + H+ (R05068, EC 1.1.1.86). Catalysed by ketol-acid reductoisomerase: ilvC.
9. (R)-2,3-Dihydroxy-3-methylpentanoate => (S)-3-Methyl-2-oxopentanoic acid. (R)-2,3-Dihydroxy-3-methylpentanoate <=> (S)-3-Methyl-2-oxopentanoic acid + H2O (R05070, EC 4.2.1.9). Catalysed by dihydroxy-acid dehydratase: ilvD.
10. (S)-3-Methyl-2-oxopentanoic acid <=> L-Isoleucine. L-Isoleucine + 2-Oxoglutarate <=> (S)-3-Methyl-2-oxopentanoic acid + L-Glutamate (R02199, EC 2.6.1.42). Catalysed by branched-chain amino acid aminotransferase: ilvE.

Lysine biosynthesis, succinyl-DAP pathway, aspartate => lysine (module M00016, complete in this genome):
1. L-Aspartate => 4-Phospho-L-aspartate. ATP + L-Aspartate <=> ADP + 4-Phospho-L-aspartate (R00480, EC 2.7.2.4). Catalysed by aspartate kinase: lysC (SFSGTM_13290).
2. 4-Phospho-L-aspartate => L-Aspartate 4-semialdehyde. L-Aspartate 4-semialdehyde + Orthophosphate + NADP+ <=> 4-Phospho-L-aspartate + NADPH + H+ (R02291, EC 1.2.1.11). Catalysed by aspartate-semialdehyde dehydrogenase: usg (SFSGTM_25030), asd (SFSGTM_25040).
3. L-Aspartate 4-semialdehyde => (2S,4S)-4-Hydroxy-2,3,4,5-tetrahydrodipicolinate. L-Aspartate 4-semialdehyde + Pyruvate <=> (2S,4S)-4-Hydroxy-2,3,4,5-tetrahydrodipicolinate + H2O (R10147, EC 4.3.3.7). Catalysed by 4-hydroxy-tetrahydrodipicolinate synthase: dapA (SFSGTM_07950).
4. (2S,4S)-4-Hydroxy-2,3,4,5-tetrahydrodipicolinate => 2,3,4,5-Tetrahydrodipicolinate. 2,3,4,5-Tetrahydrodipicolinate + NAD+ + H2O <=> (2S,4S)-4-Hydroxy-2,3,4,5-tetrahydrodipicolinate + NADH + H+ (R04198, EC 1.17.1.8). Catalysed by 4-hydroxy-tetrahydrodipicolinate reductase: dapB (SFSGTM_09010). Alternatively: 2,3,4,5-Tetrahydrodipicolinate + NADP+ + H2O <=> (2S,4S)-4-Hydroxy-2,3,4,5-tetrahydrodipicolinate + NADPH + H+ (R04199, EC 1.17.1.8). Catalysed by 4-hydroxy-tetrahydrodipicolinate reductase: dapB.
5. 2,3,4,5-Tetrahydrodipicolinate => N-Succinyl-2-L-amino-6-oxoheptanedioate. Succinyl-CoA + 2,3,4,5-Tetrahydrodipicolinate + H2O <=> CoA + N-Succinyl-2-L-amino-6-oxoheptanedioate (R04365, EC 2.3.1.117). Catalysed by 2,3,4,5-tetrahydropyridine-2,6-dicarboxylate N-succinyltransferase: dapD (SFSGTM_16010).
6. N-Succinyl-2-L-amino-6-oxoheptanedioate => N-Succinyl-LL-2,6-diaminoheptanedioate. N-Succinyl-LL-2,6-diaminoheptanedioate + 2-Oxoglutarate <=> N-Succinyl-2-L-amino-6-oxoheptanedioate + L-Glutamate (R04475, EC 2.6.1.17). Catalysed by acetylornithine/N-succinyldiaminopimelate aminotransferase: argD (SFSGTM_07800).
7. N-Succinyl-LL-2,6-diaminoheptanedioate => LL-2,6-Diaminoheptanedioate. N-Succinyl-LL-2,6-diaminoheptanedioate + H2O <=> Succinate + LL-2,6-Diaminoheptanedioate (R02734, EC 3.5.1.18). Catalysed by succinyl-diaminopimelate desuccinylase: dapE (SFSGTM_08940).
8. LL-2,6-Diaminoheptanedioate <=> meso-2,6-Diaminoheptanedioate (R02735, EC 5.1.1.7). Catalysed by diaminopimelate epimerase: dapF (SFSGTM_00300).
9. meso-2,6-Diaminoheptanedioate => L-Lysine. meso-2,6-Diaminoheptanedioate <=> L-Lysine + CO2 (R00451, EC 4.1.1.20). Catalysed by diaminopimelate decarboxylase: lysA (SFSGTM_01270).

Histidine biosynthesis, PRPP => histidine (module M00026, complete in this genome):
1. 5-Phospho-alpha-D-ribose 1-diphosphate => 1-(5-Phospho-D-ribosyl)-ATP. 1-(5-Phospho-D-ribosyl)-ATP + Diphosphate <=> ATP + 5-Phospho-alpha-D-ribose 1-diphosphate (R01071, EC 2.4.2.17). Catalysed by ATP phosphoribosyltransferase: hisG (SFSGTM_15610); ATP phosphoribosyltransferase regulatory subunit: hisZ (SFSGTM_09540).
2. 1-(5-Phospho-D-ribosyl)-ATP => Phosphoribosyl-AMP. 1-(5-Phospho-D-ribosyl)-ATP + H2O <=> Phosphoribosyl-AMP + Diphosphate (R04035, EC 3.6.1.31). Catalysed by phosphoribosyl-ATP pyrophosphohydrolase: hisE (SFSGTM_08680).
3. Phosphoribosyl-AMP => 5-(5-Phospho-D-ribosylaminoformimino)-1-(5-phosphoribosyl)-imidazole-4-carboxamide. Phosphoribosyl-AMP + H2O <=> 5-(5-Phospho-D-ribosylaminoformimino)-1-(5-phosphoribosyl)-imidazole-4-carboxamide (R04037, EC 3.5.4.19). Catalysed by phosphoribosyl-AMP cyclohydrolase: hisI (SFSGTM_08690).
4. 5-(5-Phospho-D-ribosylaminoformimino)-1-(5-phosphoribosyl)-imidazole-4-carboxamide <=> N-(5'-Phospho-D-1'-ribulosylformimino)-5-amino-1-(5''-phospho-D-ribosyl)-4-imidazolecarboxamide (R04640, EC 5.3.1.16). Catalysed by phosphoribosylformimino-5-aminoimidazole carboxamide ribotide isomerase: hisA (SFSGTM_08710).
5. N-(5'-Phospho-D-1'-ribulosylformimino)-5-amino-1-(5''-phospho-D-ribosyl)-4-imidazolecarboxamide => D-erythro-1-(Imidazol-4-yl)glycerol 3-phosphate. N-(5'-Phospho-D-1'-ribulosylformimino)-5-amino-1-(5''-phospho-D-ribosyl)-4-imidazolecarboxamide + L-Glutamine <=> D-erythro-1-(Imidazol-4-yl)glycerol 3-phosphate + 1-(5'-Phosphoribosyl)-5-amino-4-imidazolecarboxamide + L-Glutamate (R04558, EC 4.3.2.10). Catalysed by imidazole glycerol-phosphate synthase subunit HisF: hisF (SFSGTM_08700); imidazole glycerol-phosphate synthase subunit HisH: hisH (SFSGTM_08720).
6. D-erythro-1-(Imidazol-4-yl)glycerol 3-phosphate => 3-(Imidazol-4-yl)-2-oxopropyl phosphate. D-erythro-1-(Imidazol-4-yl)glycerol 3-phosphate <=> 3-(Imidazol-4-yl)-2-oxopropyl phosphate + H2O (R03457, EC 4.2.1.19). Catalysed by imidazoleglycerol-phosphate dehydratase: hisB (SFSGTM_08730).
7. 3-(Imidazol-4-yl)-2-oxopropyl phosphate => L-Histidinol phosphate. L-Histidinol phosphate + 2-Oxoglutarate <=> 3-(Imidazol-4-yl)-2-oxopropyl phosphate + L-Glutamate (R03243, EC 2.6.1.9). Catalysed by histidinol-phosphate aminotransferase: hisC (SFSGTM_08740), hisC2 (SFSGTM_13830).
8. L-Histidinol phosphate => L-Histidinol. Reaction R03013.
9. L-Histidinol => L-Histidinal. L-Histidinol + NAD+ <=> L-Histidinal + NADH + H+ (R03012, EC 1.1.1.23). Catalysed by histidinol dehydrogenase: hisD (SFSGTM_08750).
10. L-Histidinal => L-Histidine. L-Histidinal + H2O + NAD+ <=> L-Histidine + NADH + H+ (R01163, EC 1.1.1.23). Catalysed by histidinol dehydrogenase: hisD.

Shikimate pathway, phosphoenolpyruvate + erythrose-4P => chorismate (module M00022, complete in this genome):
1. Phosphoenolpyruvate + D-Erythrose 4-phosphate => 2-Dehydro-3-deoxy-D-arabino-heptonate 7-phosphate. Phosphoenolpyruvate + D-Erythrose 4-phosphate + H2O <=> 2-Dehydro-3-deoxy-D-arabino-heptonate 7-phosphate + Orthophosphate (R01826, EC 2.5.1.54). Catalysed by 3-deoxy-7-phosphoheptulonate synthase: aroF (SFSGTM_13840).
2. 2-Dehydro-3-deoxy-D-arabino-heptonate 7-phosphate => 3-Dehydroquinate. 2-Dehydro-3-deoxy-D-arabino-heptonate 7-phosphate <=> 3-Dehydroquinate + Orthophosphate (R03083, EC 4.2.3.4). Catalysed by 3-dehydroquinate synthase: aroB (SFSGTM_30920).
3. 3-Dehydroquinate => 3-Dehydroshikimate. 3-Dehydroquinate <=> 3-Dehydroshikimate + H2O (R03084, EC 4.2.1.10). Catalysed by 3-dehydroquinate dehydratase II: aroQ (SFSGTM_31860).
4. 3-Dehydroshikimate => Shikimate. Shikimate + NADP+ <=> 3-Dehydroshikimate + NADPH + H+ (R02413, EC 1.1.1.25). Catalysed by shikimate dehydrogenase: aroE (SFSGTM_01370).
5. Shikimate => Shikimate 3-phosphate. ATP + Shikimate <=> ADP + Shikimate 3-phosphate (R02412, EC 2.7.1.71). Catalysed by shikimate kinase: aroK (SFSGTM_26050).
6. Shikimate 3-phosphate => 5-O-(1-Carboxyvinyl)-3-phosphoshikimate. Reaction R03460.
7. 5-O-(1-Carboxyvinyl)-3-phosphoshikimate => Chorismate. 5-O-(1-Carboxyvinyl)-3-phosphoshikimate <=> Chorismate + Orthophosphate (R01714, EC 4.2.3.5). Catalysed by chorismate synthase: aroC (SFSGTM_09890).

Tryptophan biosynthesis, chorismate => tryptophan (module M00023, complete in this genome):
1. Chorismate => Anthranilate. Chorismate + Ammonia <=> Anthranilate + Pyruvate + H2O (R00985, EC 4.1.3.27). Catalysed by anthranilate synthase component I: trpE_2 (SFSGTM_26800); anthranilate synthase component II: trpG (SFSGTM_26810). Alternatively: Chorismate + L-Glutamine <=> Anthranilate + Pyruvate + L-Glutamate (R00986, EC 4.1.3.27). Catalysed by anthranilate synthase component I: trpE_2; anthranilate synthase component II: trpG.
2. Anthranilate => N-(5-Phospho-D-ribosyl)anthranilate. N-(5-Phospho-D-ribosyl)anthranilate + Diphosphate <=> Anthranilate + 5-Phospho-alpha-D-ribose 1-diphosphate (R01073, EC 2.4.2.18). Catalysed by anthranilate phosphoribosyltransferase: trpD (SFSGTM_26820).
3. N-(5-Phospho-D-ribosyl)anthranilate <=> 1-(2-Carboxyphenylamino)-1-deoxy-D-ribulose 5-phosphate (R03509, EC 5.3.1.24). Catalysed by phosphoribosylanthranilate isomerase: trpF (SFSGTM_24990).
4. 1-(2-Carboxyphenylamino)-1-deoxy-D-ribulose 5-phosphate => Indoleglycerol phosphate. 1-(2-Carboxyphenylamino)-1-deoxy-D-ribulose 5-phosphate <=> Indoleglycerol phosphate + CO2 + H2O (R03508, EC 4.1.1.48). Catalysed by indole-3-glycerol phosphate synthase: trpC (SFSGTM_26830).
5. Indoleglycerol phosphate => L-Tryptophan. L-Serine + Indoleglycerol phosphate <=> L-Tryptophan + D-Glyceraldehyde 3-phosphate + H2O (R02722, EC 4.2.1.20). Catalysed by tryptophan synthase alpha chain: trpA (SFSGTM_24970); tryptophan synthase beta chain: trpB (SFSGTM_24980).

Threonine biosynthesis, aspartate => homoserine => threonine (module M00018, complete in this genome):
1. L-Aspartate => 4-Phospho-L-aspartate. Reaction R00480 (lysC), as in step 1 of module M00016.
2. 4-Phospho-L-aspartate => L-Aspartate 4-semialdehyde. Reaction R02291 (usg, asd), as in step 2 of module M00016.
3. L-Aspartate 4-semialdehyde => L-Homoserine. L-Homoserine + NAD+ <=> L-Aspartate 4-semialdehyde + NADH + H+ (R01773, EC 1.1.1.3). Catalysed by homoserine dehydrogenase: hom (SFSGTM_23870). Alternatively: L-Homoserine + NADP+ <=> L-Aspartate 4-semialdehyde + NADPH + H+ (R01775, EC 1.1.1.3). Catalysed by homoserine dehydrogenase: hom.
4. L-Homoserine => O-Phospho-L-homoserine. ATP + L-Homoserine <=> ADP + O-Phospho-L-homoserine (R01771, EC 2.7.1.39). Catalysed by homoserine kinase type II: thrB (SFSGTM_24680).
5. O-Phospho-L-homoserine => L-Threonine. O-Phospho-L-homoserine + H2O <=> L-Threonine + Orthophosphate (R01466, EC 4.2.3.1). Catalysed by threonine synthase: thrC (SFSGTM_23860).

Ornithine biosynthesis, glutamate => ornithine (module M00028, complete in this genome):
1. L-Glutamate => N-Acetyl-L-glutamate. Acetyl-CoA + L-Glutamate <=> CoA + N-Acetyl-L-glutamate (R00259, EC 2.3.1.1). Catalysed by glutamate N-acetyltransferase / amino-acid N-acetyltransferase: argJ (SFSGTM_02640); amino-acid N-acetyltransferase: argA (SFSGTM_31330).
2. N-Acetyl-L-glutamate => N-Acetyl-L-glutamate 5-phosphate. ATP + N-Acetyl-L-glutamate <=> ADP + N-Acetyl-L-glutamate 5-phosphate (R02649, EC 2.7.2.8). Catalysed by acetylglutamate kinase: argB (SFSGTM_31240).
3. N-Acetyl-L-glutamate 5-phosphate => N-Acetyl-L-glutamate 5-semialdehyde. N-Acetyl-L-glutamate 5-semialdehyde + Orthophosphate + NADP+ <=> N-Acetyl-L-glutamate 5-phosphate + NADPH + H+ (R03443, EC 1.2.1.38). Catalysed by N-acetyl-gamma-glutamyl-phosphate reductase: argC (SFSGTM_29050).
4. N-Acetyl-L-glutamate 5-semialdehyde => N-Acetylornithine. N-Acetylornithine + 2-Oxoglutarate <=> N-Acetyl-L-glutamate 5-semialdehyde + L-Glutamate (R02283, EC 2.6.1.11). Catalysed by acetylornithine/N-succinyldiaminopimelate aminotransferase: argD.
5. N-Acetylornithine => L-Ornithine. N-Acetylornithine + L-Glutamate <=> L-Ornithine + N-Acetyl-L-glutamate (R02282, EC 2.3.1.35). Catalysed by glutamate N-acetyltransferase / amino-acid N-acetyltransferase: argJ.

Glycolysis, core module involving three-carbon compounds (module M00002, complete in this genome):
1. Glycerone phosphate <=> D-Glyceraldehyde 3-phosphate. D-Glyceraldehyde 3-phosphate <=> Glycerone phosphate (R01015, EC 5.3.1.1). Catalysed by triosephosphate isomerase (TIM): tpiA (SFSGTM_25300).
2. D-Glyceraldehyde 3-phosphate <=> 3-Phospho-D-glyceroyl phosphate. D-Glyceraldehyde 3-phosphate + Orthophosphate + NAD+ <=> 3-Phospho-D-glyceroyl phosphate + NADH + H+ (R01061, EC 1.2.1.12). Catalysed by glyceraldehyde 3-phosphate dehydrogenase (phosphorylating): gapA_2 (SFSGTM_31380).
3. 3-Phospho-D-glyceroyl phosphate <=> 3-Phospho-D-glycerate. ATP + 3-Phospho-D-glycerate <=> ADP + 3-Phospho-D-glyceroyl phosphate (R01512, EC 2.7.2.3). Catalysed by phosphoglycerate kinase: pgk (SFSGTM_31390).
4. 3-Phospho-D-glycerate <=> 2-Phospho-D-glycerate. 2-Phospho-D-glycerate <=> 3-Phospho-D-glycerate (R01518, EC 5.4.2.12). Catalysed by 2,3-bisphosphoglycerate-independent phosphoglycerate mutase: gpmI (SFSGTM_24460).
5. 2-Phospho-D-glycerate <=> Phosphoenolpyruvate. 2-Phospho-D-glycerate <=> Phosphoenolpyruvate + H2O (R00658, EC 4.2.1.11). Catalysed by enolase 1/2/3: eno (SFSGTM_22690).
6. Phosphoenolpyruvate => Pyruvate. Reaction R00200.

Pentose phosphate pathway, non-oxidative phase, fructose-6P => ribose-5P (module M00007, complete in this genome):
1. D-Fructose 6-phosphate + D-Glyceraldehyde 3-phosphate <=> D-Erythrose 4-phosphate + D-Xylulose 5-phosphate (R01067, EC 2.2.1.1). Catalysed by transketolase: SFSGTM_15420.
2. D-Erythrose 4-phosphate + D-Fructose 6-phosphate <=> Sedoheptulose 7-phosphate + D-Glyceraldehyde 3-phosphate. Sedoheptulose 7-phosphate + D-Glyceraldehyde 3-phosphate <=> D-Erythrose 4-phosphate + D-Fructose 6-phosphate (R08575, EC 2.2.1.2). Catalysed by transaldolase: SFSGTM_15890.
3. Sedoheptulose 7-phosphate + D-Glyceraldehyde 3-phosphate <=> D-Ribose 5-phosphate + D-Xylulose 5-phosphate (R01641, EC 2.2.1.1). Catalysed by transketolase: SFSGTM_15420.
4. D-Xylulose 5-phosphate <=> D-Ribulose 5-phosphate. D-Ribulose 5-phosphate <=> D-Xylulose 5-phosphate (R01529, EC 5.1.3.1). Catalysed by ribulose-phosphate 3-epimerase: rpe (SFSGTM_26780).
5. D-Ribulose 5-phosphate <=> D-Ribose 5-phosphate. D-Ribose 5-phosphate <=> D-Ribulose 5-phosphate (R01056, EC 5.3.1.6). Catalysed by ribose 5-phosphate isomerase A: rpiA (SFSGTM_27460).

Citrate cycle, first carbon oxidation, oxaloacetate => 2-oxoglutarate (module M00010, complete in this genome):
1. Oxaloacetate + Acetyl-CoA => Citrate. Citrate + CoA <=> Acetyl-CoA + H2O + Oxaloacetate (R00351, EC 2.3.3.1). Catalysed by citrate synthase: SFSGTM_09500.
2. Citrate => Isocitrate. Citrate <=> cis-Aconitate + H2O (R01325, EC 4.2.1.3). Catalysed by aconitate hydratase A / 2-methylisocitrate dehydratase: acnA (SFSGTM_20930). Then: Isocitrate <=> cis-Aconitate + H2O (R01900, EC 4.2.1.3). Catalysed by aconitate hydratase A / 2-methylisocitrate dehydratase: acnA. Alternatively: Citrate <=> Isocitrate (R01324, EC 4.2.1.3). Catalysed by aconitate hydratase A / 2-methylisocitrate dehydratase: acnA.
3. Isocitrate => 2-Oxoglutarate. Isocitrate + NADP+ <=> Oxalosuccinate + NADPH + H+ (R01899, EC 1.1.1.42). Catalysed by isocitrate dehydrogenase: icd (SFSGTM_06890). Then: Oxalosuccinate <=> 2-Oxoglutarate + CO2 (R00268, EC 1.1.1.42). Catalysed by isocitrate dehydrogenase: icd. Alternatively: Isocitrate + NADP+ <=> 2-Oxoglutarate + CO2 + NADPH + H+ (R00267, EC 1.1.1.42). Catalysed by isocitrate dehydrogenase: icd.

Proline biosynthesis, glutamate => proline (module M00015, complete in this genome):
1. L-Glutamate => L-Glutamyl 5-phosphate. ATP + L-Glutamate <=> ADP + L-Glutamyl 5-phosphate (R00239, EC 2.7.2.11). Catalysed by glutamate 5-kinase: proB (SFSGTM_22450).
2. L-Glutamyl 5-phosphate => L-Glutamate 5-semialdehyde. L-Glutamate 5-semialdehyde + Orthophosphate + NADP+ <=> L-Glutamyl 5-phosphate + NADPH + H+ (R03313, EC 1.2.1.41). Catalysed by glutamate-5-semialdehyde dehydrogenase: proA (SFSGTM_25780).
3. L-Glutamate 5-semialdehyde => (S)-1-Pyrroline-5-carboxylate. L-Glutamate 5-semialdehyde <=> (S)-1-Pyrroline-5-carboxylate + H2O (R03314). Non-enzymatic.
4. (S)-1-Pyrroline-5-carboxylate => L-Proline. L-Proline + NADP+ <=> (S)-1-Pyrroline-5-carboxylate + NADPH + H+ (R01251, EC 1.5.1.2). Catalysed by pyrroline-5-carboxylate reductase: proC (SFSGTM_25870).

Arginine biosynthesis, ornithine => arginine (module M00844, complete in this genome):
1. Carbamoyl phosphate + L-Ornithine => L-Citrulline. Carbamoyl phosphate + L-Ornithine <=> Orthophosphate + L-Citrulline (R01398, EC 2.1.3.3). Catalysed by ornithine carbamoyltransferase: argF (SFSGTM_07810).
2. L-Citrulline + L-Aspartate => N-(L-Arginino)succinate. ATP + L-Citrulline + L-Aspartate <=> AMP + Diphosphate + N-(L-Arginino)succinate (R01954, EC 6.3.4.5). Catalysed by argininosuccinate synthase: argG (SFSGTM_07820).
3. N-(L-Arginino)succinate => L-Arginine + Fumarate. N-(L-Arginino)succinate <=> Fumarate + L-Arginine (R01086, EC 4.3.2.1). Catalysed by argininosuccinate lyase: argH_1 (SFSGTM_27690), argH_2 (SFSGTM_32210).

Methionine biosynthesis, aspartate => homoserine => methionine (module M00017, partly present):
1. L-Aspartate => 4-Phospho-L-aspartate. Reaction R00480 (lysC), as in step 1 of module M00016.
2. 4-Phospho-L-aspartate => L-Aspartate 4-semialdehyde. Reaction R02291 (usg, asd), as in step 2 of module M00016.
3. L-Aspartate 4-semialdehyde => L-Homoserine. Reaction R01773 (hom), as in step 3 of module M00018. Alternatively: Reaction R01775 (hom), as in step 3 of module M00018.
4. L-Homoserine => O-Succinyl-L-homoserine. Reaction R01777.
5. O-Succinyl-L-homoserine => L-Cystathionine. Reaction R03260.
6. From the product of step 3: L-Homoserine => O-Phospho-L-homoserine. Reaction R01771 (thrB), as in step 4 of module M00018.
7. O-Phospho-L-homoserine => L-Cystathionine. Reaction R13363.
8. L-Cystathionine => L-Homocysteine. L-Cystathionine + H2O <=> L-Homocysteine + Ammonia + Pyruvate (R01286, EC 4.4.1.13). Catalysed by cysteine-S-conjugate beta-lyase: PatB (SFSGTM_22820).
9. L-Homocysteine => L-Methionine. 5-Methyltetrahydrofolate + L-Homocysteine <=> Tetrahydrofolate + L-Methionine (R00946, EC 2.1.1.13). Catalysed by 5-methyltetrahydrofolate--homocysteine methyltransferase: metH (SFSGTM_04610). Alternatively: 5-Methyltetrahydropteroyltri-L-glutamate + L-Homocysteine <=> Tetrahydropteroyltri-L-glutamate + L-Methionine (R04405, EC 2.1.1.14). Catalysed by 5-methyltetrahydropteroyltriglutamate--homocysteine methyltransferase: metE (SFSGTM_09030).

Isoleucine biosynthesis, pyruvate => 2-oxobutanoate (module M00535, partly present):
1. Pyruvate => (R)-2-Methylmalate. Reaction R07399.
2. (R)-2-Methylmalate => 2-Methylmaleate. (R)-2-Methylmalate <=> 2-Methylmaleate + H2O (R03896, EC 4.2.1.35). Catalysed by 3-isopropylmalate/(R)-2-methylmalate dehydratase large subunit: leuC (SFSGTM_25070); 3-isopropylmalate/(R)-2-methylmalate dehydratase small subunit: leuD (SFSGTM_25060).
3. 2-Methylmaleate => D-erythro-3-Methylmalate. 2-Methylmaleate + H2O <=> D-erythro-3-Methylmalate (R03898, EC 4.2.1.35). Catalysed by 3-isopropylmalate/(R)-2-methylmalate dehydratase large subunit: leuC; 3-isopropylmalate/(R)-2-methylmalate dehydratase small subunit: leuD.
4. D-erythro-3-Methylmalate => 2-Oxobutanoate. 2-Oxobutanoate + CO2 + NADH + H+ <=> D-erythro-3-Methylmalate + NAD+ (R00994, EC 1.1.1.85). Catalysed by 3-isopropylmalate dehydrogenase: leuB (SFSGTM_25050).

Serine biosynthesis, glycerate-3P => serine (module M00020, partly present):
1. 3-Phospho-D-glycerate <=> 3-Phosphonooxypyruvate. Reaction R01513.
2. 3-Phosphonooxypyruvate <=> O-Phospho-L-serine. O-Phospho-L-serine + 2-Oxoglutarate <=> 3-Phosphonooxypyruvate + L-Glutamate (R04173, EC 2.6.1.52). Catalysed by phosphoserine aminotransferase: serC (SFSGTM_13810).
3. O-Phospho-L-serine => L-Serine. O-Phospho-L-serine + H2O <=> L-Serine + Orthophosphate (R00582, EC 3.1.3.3). Catalysed by phosphoserine phosphatase: SFSGTM_12440.

Further reactions:
L-Threonine => 2-Oxobutanoate. L-Threonine <=> 2-Oxobutanoate + Ammonia (R00996, EC 4.3.1.19). Catalysed by threonine dehydratase: ilvA (SFSGTM_27470).
L-Methionine => S-Adenosyl-L-methionine. Orthophosphate + Diphosphate + S-Adenosyl-L-methionine <=> ATP + L-Methionine + H2O (R00177, EC 2.5.1.6). Catalysed by S-adenosylmethionine synthetase: metK (SFSGTM_00330).
D-Fructose 1,6-bisphosphate <=> D-Glyceraldehyde 3-phosphate. D-Fructose 1,6-bisphosphate <=> Glycerone phosphate + D-Glyceraldehyde 3-phosphate (R01068, EC 4.1.2.13). Catalysed by fructose-bisphosphate aldolase, class II: SFSGTM_30100, fba (SFSGTM_31410).
Chorismate <=> Prephenate (R01715, EC 5.4.99.5). Catalysed by chorismate mutase / prephenate dehydratase: pheA (SFSGTM_13820).
Prephenate => Phenylpyruvate. Prephenate <=> Phenylpyruvate + H2O + CO2 (R01373, EC 4.2.1.51). Catalysed by chorismate mutase / prephenate dehydratase: pheA.
Phenylpyruvate => L-Phenylalanine. L-Phenylalanine + 2-Oxoglutarate <=> Phenylpyruvate + L-Glutamate (R00694, EC 2.6.1.1, 2.6.1.9). Catalysed by aspartate aminotransferase: aspC (SFSGTM_11940); histidinol-phosphate aminotransferase: hisC, hisC2.
3-(4-Hydroxyphenyl)pyruvate => L-Tyrosine. L-Tyrosine + 2-Oxoglutarate <=> 3-(4-Hydroxyphenyl)pyruvate + L-Glutamate (R00734, EC 2.6.1.1, 2.6.1.9). Catalysed by aspartate aminotransferase: aspC; histidinol-phosphate aminotransferase: hisC, hisC2.
L-Arogenate => L-Phenylalanine. L-Arogenate <=> L-Phenylalanine + H2O + CO2 (R00691, EC 4.2.1.51). Catalysed by chorismate mutase / prephenate dehydratase: pheA.
L-Serine => O-Acetyl-L-serine. L-Serine + Acetyl-CoA <=> O-Acetyl-L-serine + CoA (R00586, EC 2.3.1.30). Catalysed by serine O-acetyltransferase: cysE-1 (SFSGTM_04460), cysE (SFSGTM_13320).
D-Ribose 5-phosphate => 5-Phospho-alpha-D-ribose 1-diphosphate. ATP + D-Ribose 5-phosphate <=> AMP + 5-Phospho-alpha-D-ribose 1-diphosphate (R01049, EC 2.7.6.1). Catalysed by ribose-phosphate pyrophosphokinase: prs (SFSGTM_05580).
Pyruvate => Oxaloacetate. ATP + Pyruvate + HCO3- <=> ADP + Orthophosphate + Oxaloacetate (R00344, EC 6.4.1.1). Catalysed by pyruvate carboxylase subunit B: oadA (SFSGTM_18350).
3-Methyl-2-oxobutanoic acid => alpha-Isopropylmalate. alpha-Isopropylmalate + CoA <=> Acetyl-CoA + 3-Methyl-2-oxobutanoic acid + H2O (R01213, EC 2.3.3.13). Catalysed by 2-isopropylmalate synthase: leuA_1 (SFSGTM_18640), leuA_2 (SFSGTM_24590).
alpha-Isopropylmalate => (2R,3S)-3-Isopropylmalate. (2R,3S)-3-Isopropylmalate <=> alpha-Isopropylmalate (R10170, EC 4.2.1.33). Catalysed by 3-isopropylmalate/(R)-2-methylmalate dehydratase large subunit: leuC; 3-isopropylmalate/(R)-2-methylmalate dehydratase small subunit: leuD.
(2R,3S)-3-Isopropylmalate => 4-Methyl-2-oxopentanoate. (2R,3S)-3-Isopropylmalate + NAD+ <=> 4-Methyl-2-oxopentanoate + CO2 + NADH + H+ (R10052, EC 1.1.1.85). Catalysed by 3-isopropylmalate dehydrogenase: leuB.
L-Aspartate <=> Oxaloacetate. L-Aspartate + 2-Oxoglutarate <=> Oxaloacetate + L-Glutamate (R00355, EC 2.6.1.1). Catalysed by aspartate aminotransferase: aspC.
L-Glutamate => L-Glutamine. ATP + L-Glutamate + Ammonia <=> ADP + Orthophosphate + L-Glutamine (R00253, EC 6.3.1.2). Catalysed by glutamine synthetase: SFSGTM_03230, SFSGTM_11040, glnN (SFSGTM_23950).
L-Glutamine => L-Glutamate. 2 L-Glutamate + NADP+ <=> L-Glutamine + 2-Oxoglutarate + NADPH + H+ (R00114, EC 1.4.1.13). Catalysed by glutamate synthase (NADPH) large chain: gltB (SFSGTM_31020); glutamate synthase (NADPH) small chain: gltD (SFSGTM_31030).
Glycine <=> L-Serine. 5,10-Methylenetetrahydrofolate + Glycine + H2O <=> Tetrahydrofolate + L-Serine (R00945, EC 2.1.2.1). Catalysed by glycine hydroxymethyltransferase: glyA (SFSGTM_22340).
L-Serine => Pyruvate. L-Serine <=> Pyruvate + Ammonia (R00220, EC 4.3.1.19). Catalysed by threonine dehydratase: ilvA.
2-Oxoglutarate <=> L-Glutamate. L-Alanine + 2-Oxoglutarate <=> Pyruvate + L-Glutamate (R00258, EC 2.6.1.2). Catalysed by alanine-synthesizing transaminase: SFSGTM_23880.
(S)-1-Pyrroline-5-carboxylate => L-Proline. L-Proline + NAD+ <=> (S)-1-Pyrroline-5-carboxylate + NADH + H+ (R01248, EC 1.5.1.2). Catalysed by pyrroline-5-carboxylate reductase: proC.
O-Acetyl-L-serine => S-Sulfo-L-cysteine. O-Acetyl-L-serine + Thiosulfate <=> S-Sulfo-L-cysteine + Acetate (R03132, EC 2.5.1.144). Catalysed by S-sulfo-L-cysteine synthase (O-acetyl-L-serine-dependent): cysM (SFSGTM_15970).
L-Histidinol => L-Histidine. L-Histidinol + 2 NAD+ + H2O <=> L-Histidine + 2 NADH + 2 H+ (R01158, EC 1.1.1.23). Catalysed by histidinol dehydrogenase: hisD.
L-Leucine <=> 4-Methyl-2-oxopentanoate. L-Leucine + 2-Oxoglutarate <=> 4-Methyl-2-oxopentanoate + L-Glutamate (R01090, EC 2.6.1.42). Catalysed by branched-chain amino acid aminotransferase: ilvE.

Modules complete in this genome:
Valine/isoleucine biosynthesis, pyruvate => valine / 2-oxobutanoate => isoleucine (M00019)
Shikimate pathway, phosphoenolpyruvate + erythrose-4P => chorismate (M00022)
Tryptophan biosynthesis, chorismate => tryptophan (M00023)
Histidine biosynthesis, PRPP => histidine (M00026)
Ornithine biosynthesis, glutamate => ornithine (M00028)
Citrate cycle, first carbon oxidation, oxaloacetate => 2-oxoglutarate (M00010)
Glycolysis, core module involving three-carbon compounds (M00002)
PRPP biosynthesis, ribose-5P => PRPP (M00005)
Pentose phosphate pathway, non-oxidative phase, fructose-6P => ribose-5P (M00007)
Proline biosynthesis, glutamate => proline (M00015)
Lysine biosynthesis, succinyl-DAP pathway, aspartate => lysine (M00016)
Threonine biosynthesis, aspartate => homoserine => threonine (M00018)
Isoleucine biosynthesis, threonine => 2-oxobutanoate => isoleucine (M00570)
Leucine biosynthesis, 2-oxoisovalerate => 2-oxoisocaproate (M00432)
Arginine biosynthesis, ornithine => arginine (M00844)
